Arginine and proline metabolism in an organism or community that the file does not name
Subsystem of T_maritima_iLJ478 (ankueken/network_reduction_by_balanced_complexes), a genome-scale metabolic model of an organism or community that the file does not name. It holds 22 reactions.
The model file names no subsystems; reactions are grouped by the subsystem or pathway that their identifiers have in BiGG, VMH, KEGG or MetaCyc, so a group may be only a fragment of its pathway.

- ATP C10H12N5O13P3 + N-Acetyl-L-glutamate -> N-Acetyl-L-glutamyl 5-phosphate + ADP C10H12N5O10P2 in the cytosol. Acetylglutamate kinase (EC 2.7.2.8), no gene assigned.
- H+ + N-Acetyl-L-glutamyl 5-phosphate + Nicotinamide adenine dinucleotide phosphate - reduced -> N-Acetyl-L-glutamate 5-semialdehyde + Nicotinamide adenine dinucleotide phosphate + Phosphate in the cytosol. N-acetyl-g-glutamyl-phosphate reductase (EC 1.2.1.38), no gene assigned.
- N-Acetyl-L-glutamate 5-semialdehyde + Nicotinamide adenine dinucleotide phosphate + Phosphate -> H+ + N-Acetyl-L-glutamyl 5-phosphate + Nicotinamide adenine dinucleotide phosphate - reduced in the cytosol. N-acetyl-g-glutamyl-phosphate reductase (EC 1.2.1.38), no gene assigned.
- L-Glutamate + N-Acetyl-L-glutamate 5-semialdehyde -> N2-Acetyl-L-ornithine + 2-Oxoglutarate in the cytosol. Acetylornithine transaminase (EC 2.6.1.11), no gene assigned.
- N2-Acetyl-L-ornithine + 2-Oxoglutarate -> L-Glutamate + N-Acetyl-L-glutamate 5-semialdehyde in the cytosol. Acetylornithine transaminase (EC 2.6.1.11), no gene assigned.
- ATP C10H12N5O13P3 + L-Glutamate -> L-Glutamate 5-phosphate + ADP C10H12N5O10P2 in the cytosol. Glutamate 5-kinase (EC 2.7.2.11), no gene assigned.
- L-Glutamate 5-phosphate + H+ + Nicotinamide adenine dinucleotide phosphate - reduced -> L-Glutamate 5-semialdehyde + Nicotinamide adenine dinucleotide phosphate + Phosphate in the cytosol. Glutamate-5-semialdehyde dehydrogenase (EC 1.2.1.41), no gene assigned.
- L-Glutamate 5-semialdehyde -> 1-Pyrroline-5-carboxylate + H+ + H2O in the cytosol. L-glutamate 5-semialdehyde dehydratase (spontaneous), no gene assigned.
- 1-Pyrroline-5-carboxylate + 2 H+ + Nicotinamide adenine dinucleotide phosphate - reduced -> Nicotinamide adenine dinucleotide phosphate + L-Proline in the cytosol. Pyrroline-5-carboxylate reductase (EC 1.5.1.2), no gene assigned.
- Nicotinamide adenine dinucleotide phosphate + L-Proline -> 1-Pyrroline-5-carboxylate + 2 H+ + Nicotinamide adenine dinucleotide phosphate - reduced in the cytosol. Pyrroline-5-carboxylate reductase (EC 1.5.1.2), no gene assigned.
- 1-Pyrroline-5-carboxylate + H+ + H2O -> L-Glutamate 5-semialdehyde in the cytosol. L-glutamate 5-semialdehyde dehydratase (spontaneous), no gene assigned.
- 2-Oxoglutarate + Ornithine -> L-Glutamate + L-Glutamate 5-semialdehyde in the cytosol. Ornithine transaminase (EC 2.6.1.13), no gene assigned.
- H+ + S-Adenosyl-L-methionine -> CO2 + S-Adenosylmethioninamine in the cytosol. Adenosylmethionine decarboxylase (EC 4.1.1.50), no gene assigned.
- S-Adenosylmethioninamine + Putrescine -> 5-Methylthioadenosine + H+ + Spermidine in the cytosol. Spermidine synthase (EC 2.5.1.16), no gene assigned.
- 2 ATP C10H12N5O13P3 + L-Glutamine + H2O + Bicarbonate -> Carbamoyl phosphate + L-Glutamate + 2 H+ + 2 ADP C10H12N5O10P2 + Phosphate in the cytosol. Carbamoyl-phosphate synthase (glutamine-hydrolysing) (EC 6.3.5.5), no gene assigned.
- Carbamoyl phosphate + Ornithine -> L-Citrulline + H+ + Phosphate in the cytosol. Ornithine carbamoyltransferase (EC 2.1.3.3), no gene assigned.
- ATP C10H12N5O13P3 + L-Citrulline + L-Aspartate -> H+ + AMP C10H12N5O7P + N(omega)-(L-Arginino)succinate + Diphosphate in the cytosol. Argininosuccinate synthase (EC 6.3.4.5), no gene assigned.
- N(omega)-(L-Arginino)succinate -> Fumarate + L-Arginine in the cytosol. Argininosuccinate lyase (EC 4.3.2.1), no gene assigned.
- Fumarate + L-Arginine -> N(omega)-(L-Arginino)succinate in the cytosol. Argininosuccinate lyase (EC 4.3.2.1), no gene assigned.
- H+ + AMP C10H12N5O7P + N(omega)-(L-Arginino)succinate + Diphosphate -> ATP C10H12N5O13P3 + L-Citrulline + L-Aspartate in the cytosol. Argininosuccinate synthase (EC 6.3.4.5), no gene assigned.
- L-Citrulline + H+ + Phosphate -> Carbamoyl phosphate + Ornithine in the cytosol. Ornithine carbamoyltransferase (EC 2.1.3.3), no gene assigned.
- H+ + Ornithine -> CO2 + Putrescine in the cytosol. Ornithine Decarboxylase (EC 4.1.1.17), no gene assigned.